Citrate cycle (TCA cycle) in an organism or community that the file does not name
Subsystem of 1496.1556.PATRIC.KEGGprot.bhi (csbl/cdifficile_diet_interactions), a genome-scale metabolic model of an organism or community that the file does not name. It holds 5 reactions and 5 genes.
The model file names no subsystems; reactions are grouped by the subsystem or pathway that their identifiers have in BiGG, VMH, KEGG or MetaCyc, so a group may be only a fragment of its pathway.
Identifiers like cdf:CD630_10030 are KEGG genes, often of other species, which seem to stand in for this genome's matching genes.

1. Fumarate Hydratase, EC 4.2.1.2
   L-Malate <-> H2O + Fumarate  (cytosol)
   Genes: cdf:CD630_10030 or cdf:CD630_10040

2. Complex_II, EC 1.3.5.1
   Succinate + Q <-> QH2 + Fumarate  (cytosol)
   Genes: abae:CL176_02520

3. Aconitate Hydratase, EC 4.2.1.3, 4.2.1.4
   Citrate <-> H2O + cis-Aconitate  (cytosol)
   Genes: cdf:CD630_08330

4. Aconitate Hydratase, Cytoplasmic, Putative / Citrate Hydro-Lyase/Aconitase, Putative, EC 4.2.1.3
   cis-Aconitate + H2O <-> Isocitrate  (cytosol)
   Genes: cdf:CD630_08330

5. Pyruvic Carboxylase, EC 6.4.1.1
   ATP + Pyruvate + H2CO3 -> ADP + Phosphate + Oxaloacetate + H+  (cytosol)
   Genes: cdf:CD630_00210

Genes: cdf:CD630_10030, cdf:CD630_10040, abae:CL176_02520, cdf:CD630_08330, cdf:CD630_00210